204.182 (emmamglass/ProbioticsAndWomensHealth): Methane metabolism
Organism: Campylobacter showae
5 reactions and 5 genes.
The model file names no subsystems; reactions are grouped by the subsystem or pathway that their identifiers have in BiGG, VMH, KEGG or MetaCyc, so a group may be only a fragment of its pathway.
Identifiers like crx:CRECT_0938 are KEGG genes, often of other species, which seem to stand in for this genome's matching genes.

1. Fructose-Bisphosphate Aldolase, Putative, EC 4.1.2.13
   Glycerone-phosphate + Glyceraldehyde3-phosphate ⇌ D-fructose-1,6-bisphosphate  (cytosol)
   Genes: crx:CRECT_0938

2. Fructose-1,6-Bisphosphatase, Putative / D-Fructose-1,6-Bisphosphate 1-Phosphohydrolase, Putative / Fbpase, Putative, EC 3.1.3.11
   H2O + D-fructose-1,6-bisphosphate ⇌ Phosphate + D-fructose-6-phosphate  (cytosol)
   Genes: crx:CRECT_1570

3. carbon-monoxide,water:ferredoxin oxidoreductase, EC 1.2.7.4
   CO2 + 3 H+ + Reducedferredoxin ⇌ H2O + CO + Oxidizedferredoxin  (cytosol)
   Genes: tfr:BR63_06570

4. 5,10-methylenetetrahydromethanopterin:glycine hydroxymethyltransferase, EC 2.1.2.-, 2.1.2.1
   H4MPT + L-Serine ⇌ 5,10-Methylenetetrahydromethanopterin + H2O + Glycine  (cytosol)
   Genes: crx:CRECT_0452

5. Formate dehydrogenase (NADP+), EC 1.17.1.10, 1.2.1.43
   NADP + Formate → NADPH + CO2  (cytosol)
   Genes: dae:Dtox_3503